One subsystem of AGORA2 Escherichia coli DEC5A, a genome-scale metabolic model of Escherichia coli DEC5A, version 2.01: 4 reactions and 10 genes.

1. Retinol Dehydrogenase (All-Trans), EC 1.1.1.1, 1.1.1.105
   Nicotinamide adenine dinucleotide + All-trans-Retinol <-> proton + Nicotinamide adenine dinucleotide - reduced + All-trans-Retinal  (cytosol)
   Genes: ECDEC5A_RS22305 or ECDEC5A_RS04685 or ECDEC5A_RS17640 or ECDEC5A_RS16085 or ECDEC5A_RS01485 or WP_001418352.1

2. Retinol Isomerase (11-Cis), EC 5.2.1.7
   All-trans-Retinol <-> 11-cis-retinol  (cytosol)
   Genes: WP_001216325.1

3. Long-Chain-Alcohol O-Fatty-Acyltransferase, EC 2.3.1.75, 2.3.1.76, 2.3.1.135
   Palmitoyl-CoA (n-C16:0CoA) + 11-cis-retinol <-> 11-Cis-Retinyl-Palmitate + Coenzyme A  (cytosol)
   Genes: ECDEC5A_RS11500 or WP_000086713.1 or WP_000582946.1

4. Acyl-CoA:retinol O-acyltransferase
   Acyl coenzyme A + All-trans-Retinol <-> Retinyl Ester + Coenzyme A + proton  (cytosol)
   Genes: WP_000582946.1 or WP_000086713.1 or ECDEC5A_RS11500

Genes: ECDEC5A_RS11500, WP_000086713.1, WP_000582946.1, ECDEC5A_RS22305, ECDEC5A_RS04685, ECDEC5A_RS17640, ECDEC5A_RS16085, ECDEC5A_RS01485, WP_001418352.1, WP_001216325.1

Subsystem: Vitamin A metabolism